salicin biosynthesis in an organism or community that the file does not name
Subsystem of B_wexlerae (DriesClose/Validation-PaRMMoSaHN), a genome-scale metabolic model of an organism or community that the file does not name. It holds 9 reactions and 3 genes.

1. 4-hydroxybenzaldehyde:NAD+ oxidoreductase (rxn00957_c0), EC 1.2.1.28
   H2O + NAD + p-Hydroxybenzaldehyde <=> 2 H+ + NADH + 4-Hydroxybenzoate  (cytosol)
   Genes: KMAKEL_18435

2. Benzaldehyde:NAD+ oxidoreductase (rxn01032_c0), EC 1.2.1.28
   H2O + NAD + Benzaldehyde <=> 2 H+ + NADH + Benzoate  (cytosol)
   Genes: KMAKEL_18435

3. cyclohexanol:NAD+ oxidoreductase (rxn01597_c0), EC 1.1.1.245
   H+ + NADH + Cyclohexanone <=> NAD + Hexalin  (cytosol)
   Genes: KMAKEL_20910

4. Phenylethylalcohol:NAD+ oxidoreductase (rxn01902_c0), EC 1.1.1.1
   NAD + 2-phenylethanol <=> H+ + NADH + alpha-Tolualdehyde  (cytosol)
   Genes: KMAKEL_11665

5. 4-Hydroxyphenylethanol:NAD+ oxidoreductase (rxn02996_c0), EC 1.1.1.1
   NAD + Tyrosol <=> H+ + NADH + 4-Hydroxyphenylacetaldehyde  (cytosol)
   Genes: KMAKEL_11665

6. p-Methylbenzaldehyde:NADP+ oxidoreductase (rxn03601_c0), EC 1.2.1.7
   H2O + NADP + p-Tolualdehyde <=> 2 H+ + NADPH + Toluate  (cytosol)
   Genes: KMAKEL_18435

7. rxn03934 (rxn03934_c0), EC 1.2.1.7
   H2O + NADP + o-Tolualdehyde <=> 2 H+ + NADPH + o-Toluate  (cytosol)
   Genes: KMAKEL_18435

8. rxn03935 (rxn03935_c0), EC 1.2.1.7
   H2O + NADP + m-Tolualdehyde <=> 2 H+ + NADPH + m-toluate  (cytosol)
   Genes: KMAKEL_18435

9. 3-hydroxybenzaldehyde:NAD+ oxidoreductase (rxn07482_c0), EC 1.2.1.28
   H2O + NAD + 3-Hydroxybenzaldehyde <=> 2 H+ + NADH + 3-Hydroxybenzoate  (cytosol)
   Genes: KMAKEL_18435